KBase model GCF_000196695.1: Methane metabolism
Organism: Rhodococcus equi 103S
3 reactions and 3 genes.
The model file names no subsystems; reactions are grouped by the subsystem or pathway that their identifiers have in BiGG, VMH, KEGG or MetaCyc, so a group may be only a fragment of its pathway.

1. ATP:D-fructose-6-phosphate 1-phosphotransferase, EC 2.7.1.11
   ATP + D-fructose-6-phosphate <=> ADP + H+ + D-fructose-1,6-bisphosphate  (cytosol)
   Genes: REQ_RS15465
   KEGG R00756

2. D-Fructose-1,6-bisphosphate 1-phosphohydrolase, EC 3.1.3.11
   H2O + D-fructose-1,6-bisphosphate => Phosphate + D-fructose-6-phosphate  (cytosol)
   Genes: REQ_RS06410
   KEGG R00762

3. D-fructose-1,6-bisphosphate D-glyceraldehyde-3-phosphate-lyase (glycerone-phosphate-forming), EC 4.1.2.13
   D-fructose-1,6-bisphosphate <=> Glycerone-phosphate + Glyceraldehyde3-phosphate  (cytosol)
   Genes: REQ_RS19500
   KEGG R01068

Genes: REQ_RS15465, REQ_RS06410, REQ_RS19500